Agrobacterium tumefaciens str. C58 SEED model (ModelSEED/ProjectNotebooks): Methionine Biosynthesis
Organism: Agrobacterium fabrum str. C58
20 reactions and 22 genes.

1. O-Acetyl-L-homoserine acetate-lyase (adding methanethiol) (rxn06078), EC 2.5.1.49
   H2S2O3 + O-Acetyl-L-homoserine + trdrd <=> Acetate + Sulfite + Homocysteine + trdox  (cytosol)
   Genes: peg.1266 or (peg.695 and peg.696)

2. O-Acetyl-L-homoserine succinate-lyase (adding cysteine) (rxn02302), EC 2.5.1.49
   L-Cysteine + O-Acetyl-L-homoserine <=> Acetate + H+ + Cystathionine  (cytosol)
   Genes: peg.3094 or peg.3136

3. cysteine synthase (Thiosulfate) (rxn05733), EC 4.2.99.8
   H2S2O3 + O-Acetyl-L-serine + trdrd <=> Acetate + Sulfite + L-Cysteine + trdox  (cytosol)
   Genes: peg.764

4. O-Succinyl-L-homoserine succinate-lyase (adding cysteine) (rxn01816), EC 2.5.1.48
   Succinate + H+ + Cystathionine <=> L-Cysteine + O-Succinyl-L-homoserine  (cytosol)
   Genes: peg.3094 or peg.3136

5. O-Succinyl-L-homoserine succinate-lyase (adding cysteine) (rxn00740), EC 2.5.1.48
   H2O + O-Succinyl-L-homoserine => NH3 + Succinate + H+ + 2-Oxobutyrate  (cytosol)
   Genes: peg.3094 or peg.3136

6. O-Succinyl-L-homoserine succinate-lyase (adding cysteine) (rxn05957), EC 2.5.1.48
   H2S + O-Succinyl-L-homoserine <=> Succinate + H+ + Homocysteine  (cytosol)
   Genes: peg.1266 or (peg.695 and peg.696)

7. 5-Methyltetrahydropteroyltri-L-glutamate:L-homocysteine (rxn03052), EC 2.1.1.14
   Homocysteine + 5-Methyltetrahydropteroyltri-L-glutamate <=> L-Methionine + Tetrahydropteroyltri-L-glutamate  (cytosol)
   Genes: peg.3111

8. ATP:L-methione S-adenosyltransferase (rxn00126), EC 2.5.1.6
   H2O + ATP + L-Methionine => Phosphate + PPi + S-Adenosyl-L-methionine  (cytosol)
   Genes: peg.815

9. 5-Methyltetrahydrofolate:L-homocysteine S-methyltransferase (rxn00693), EC 2.1.1.13
   Homocysteine + 5-Methyltetrahydrofolate <=> L-Methionine + Tetrahydrofolate  (cytosol)
   Genes: peg.12

10. S-Adenosyl-L-homocysteine hydrolase (rxn00141), EC 3.3.1.1
   H2O + S-Adenosyl-homocysteine <=> Homocysteine + Adenosine  (cytosol)
   Genes: peg.639

11. Cystathionine L-homocysteine-lyase (deaminating) (rxn00950), EC 4.4.1.8
   H2O + Cystathionine => NH3 + Pyruvate + Homocysteine  (cytosol)
   Genes: peg.2626

12. 5-methyltetrahydrofolate:NAD+ oxidoreductase (rxn04954), EC 1.5.1.20
   NAD + 5-Methyltetrahydrofolate <=> NADH + H+ + 5-10-Methylenetetrahydrofolate  (cytosol)
   Genes: peg.126 or peg.1825 or peg.490

13. 5-methyltetrahydrofolate:NADP+ oxidoreductase (rxn00910), EC 1.5.1.20
   NADP + 5-Methyltetrahydrofolate <=> NADPH + H+ + 5-10-Methylenetetrahydrofolate  (cytosol)
   Genes: peg.126 or peg.1825 or peg.490

14. L-Homoserine:NADP+ oxidoreductase (rxn01302), EC 1.1.1.3
   NADP + L-Homoserine <=> NADPH + H+ + L-Aspartate4-semialdehyde  (cytosol)
   Genes: peg.2637 or peg.3077

15. O-Acetyl-L-homoserine acetate-lyase (adding methanethiol) (rxn00952), EC 2.5.1.49
   H2S + O-Acetyl-L-homoserine => Acetate + H+ + Homocysteine  (cytosol)
   Genes: peg.1266 or (peg.695 and peg.696)

16. serine O-acetyltransferase (rxn00423), EC 2.3.1.30
   Acetyl-CoA + L-Serine => CoA + O-Acetyl-L-serine  (cytosol)
   Genes: peg.2616 or peg.2622

17. O3-Acetyl-L-serine acetate-lyase (adding hydrogen sulfide) (rxn00649), EC 2.5.1.47
   H2S + O-Acetyl-L-serine => Acetate + H+ + L-Cysteine  (cytosol)
   Genes: peg.764

18. ATP:L-homoserine O-phosphotransferase (rxn01300), EC 2.7.1.39
   ATP + L-Homoserine <=> ADP + O-Phospho-L-homoserine  (cytosol)
   Genes: peg.1139 or peg.4735

19. S-Adenosyl-L-homocysteine homocysteinylribohydrolase (rxn00143), EC 3.2.2.9
   H2O + S-Adenosyl-homocysteine <=> Adenine + S-Ribosylhomocysteine  (cytosol)
   Genes: peg.735

20. Succinyl-CoA:L-homoserine O-succinyltransferase (rxn01304), EC 2.3.1.46
   Succinyl-CoA + L-Homoserine => CoA + O-Succinyl-L-homoserine  (cytosol)
   Genes: peg.2007

Genes: peg.1266, peg.695, peg.696, peg.126, peg.1825, peg.490, peg.3111, peg.2637, peg.3077, peg.3094, peg.3136, peg.2616, peg.2622, peg.764, peg.1139, peg.4735, peg.2626, peg.735, peg.815, peg.639, peg.12, peg.2007